Cardiolipin Biosynthesis CL(16:1(9Z)/16:1(9Z)/20:4(5Z,8Z,11Z,14Z)/16:0) (SMP0069012, PW070025)

Organism: Mus musculus
Category: Metabolite Pathway / Metabolic
Propagated by homology from SMP0027563

Summary:
Cardiolipin (CL) is an important component of the inner mitochondrial membrane where it constitutes about 20% of the total lipid composition. It is essential for the optimal function of numerous enzymes that are involved in mitochondrial energy metabolism (Wikipedia). Cardiolipin biosynthesis occurs mainly in the mitochondria, but there also exists an alternative synthesis route for CDP-diacylglycerol that takes place in the endoplasmic reticulum. This second route may supplement this pathway. All membrane-localized enzymes are coloured dark green in the image. First, dihydroxyacetone phosphate (or glycerone phosphate) from glycolysis is used by the cytosolic enzyme glycerol-3-phosphate dehydrogenase [NAD(+)] to synthesize sn-glycerol 3-phosphate. Second, the mitochondrial outer membrane enzyme glycerol-3-phosphate acyltransferase esterifies an acyl-group to the sn-1 position of sn-glycerol 3-phosphate to form 1-acyl-sn-glycerol 3-phosphate (lysophosphatidic acid or LPA). Third, the enzyme 1-acyl-sn-glycerol-3-phosphate acyltransferase converts LPA into phosphatidic acid (PA or 1,2-diacyl-sn-glycerol 3-phosphate) by esterifying an acyl-group to the sn-2 position of the glycerol backbone. PA is then transferred to the inner mitochondrial membrane to continue cardiolipin synthesis. Fourth, magnesium-dependent phosphatidate cytidylyltransferase catalyzes the conversion of PA into CDP-diacylglycerol. Fifth, CDP-diacylglycerol--glycerol-3-phosphate 3-phosphatidyltransferase synthesizes phosphatidylglycerophosphate (PGP). Sixth, phosphatidylglycerophosphatase and protein-tyrosine phosphatase dephosphorylates PGP to form phosphatidylglycerol (PG). Last, cardiolipin synthase catalyzes the synthesis of cardiolipin by transferring a phosphatidyl group from a second CDP-diacylglycerol to PG. It requires a divalent metal cation cofactor.

Reactions and transport:
1. NADH + Dihydroxyacetone phosphate + Hydrogen Ion => NAD + Glycerol 3-phosphate; catalyst: Glycerol-3-phosphate dehydrogenase [NAD(+)], cytoplasmic (Gpd1)
2. Palmitoleyl-CoA + Glycerol 3-phosphate => Coenzyme A + LPA(16:1(9Z)/0:0); catalyst: Glycerol-3-phosphate acyltransferase 1, mitochondrial (Gpam)
3. LPA(16:1(9Z)/0:0) + Palmitoleyl-CoA => Coenzyme A + PA(16:1(9Z)/16:1(9Z)); catalyst: 1-acyl-sn-glycerol-3-phosphate acyltransferase epsilon (Agpat5)
4. Transport: PA(16:1(9Z)/16:1(9Z)) [Mitochondrial Outer Membrane] => PA(16:1(9Z)/16:1(9Z)) [Mitochondrial Inner Membrane]
5. Cytidine triphosphate + PA(16:1(9Z)/16:1(9Z)) => CDP-DG(16:1(9Z)/16:1(9Z)) + Pyrophosphate; catalyst: Phosphatidate cytidylyltransferase 2 (Cds2); EC 2.7.7.41
6. CDP-DG(16:1(9Z)/16:1(9Z)) + Glycerol 3-phosphate => Cytidine monophosphate + PGP(16:1(9Z)/16:1(9Z)); catalyst: CDP-diacylglycerol--glycerol-3-phosphate 3-phosphatidyltransferase, mitochondrial (Pgs1); EC 2.7.8.5
7. PGP(16:1(9Z)/16:1(9Z)) + Water => PG(16:1(9Z)/16:1(9Z)) + Phosphate; catalyst: Phosphatidylglycerophosphatase and protein-tyrosine phosphatase 1 (Ptpmt1)
8. PG(16:1(9Z)/16:1(9Z)) + CDP-DG(20:4(5Z,8Z,11Z,14Z)/16:0) => Cytidine monophosphate + CL(16:1(9Z)/16:1(9Z)/20:4(5Z,8Z,11Z,14Z)/16:0); catalyst: Cardiolipin synthase (CMP-forming) (Crls1)

Linked pathways:
Glycolysis via Dihydroxyacetone phosphate

Proteins:
Glycerol-3-phosphate acyltransferase 1, mitochondrial (Gpam, Q61586); Phosphatidylglycerophosphatase and protein-tyrosine phosphatase 1 (Ptpmt1, Q66GT5); CDP-diacylglycerol--glycerol-3-phosphate 3-phosphatidyltransferase, mitochondrial (Pgs1, Q8BHF7); Phosphatidate cytidylyltransferase 2 (Cds2, Q99L43); 1-acyl-sn-glycerol-3-phosphate acyltransferase epsilon (Agpat5, Q9D1E8); Cardiolipin synthase (CMP-forming) (Crls1, Q80ZM8); Glycerol-3-phosphate dehydrogenase [NAD(+)], cytoplasmic (Gpd1, P13707)

Metabolites:
CDP-DG(16:1(9Z)/16:1(9Z)); CDP-DG(20:4(5Z,8Z,11Z,14Z)/16:0); CL(16:1(9Z)/16:1(9Z)/20:4(5Z,8Z,11Z,14Z)/16:0); Coenzyme A; Cytidine monophosphate; Cytidine triphosphate; Dihydroxyacetone phosphate; Glycerol 3-phosphate; Hydrogen Ion; LPA(16:1(9Z)/0:0); NAD; NADH; PA(16:1(9Z)/16:1(9Z)); PG(16:1(9Z)/16:1(9Z)); PGP(16:1(9Z)/16:1(9Z)); Palmitoleyl-CoA; Phosphate; Pyrophosphate; Water

References:
PMID 22409430